Carnobacterium_maltaromaticum_A39_bc83_testmultiplegenomes (TheMEMOLab/SalmonMicrobialGenomeAtlas_SMGA): Valine, leucine and isoleucine biosynthesis
Organism: Carnobacterium maltaromaticum
10 reactions and 13 genes.
The model file names no subsystems; reactions are grouped by the subsystem or pathway that their identifiers have in BiGG, VMH, KEGG or MetaCyc, so a group may be only a fragment of its pathway.

1. 2R 3S 3 methylmalate NAD plus oxidoreductase (R_rxn00735), EC 1.1.1.85
   CO2 + Nicotinamide adenine dinucleotide - reduced + 2-Oxobutanoate ⇌ Nicotinamide adenine dinucleotide + D-erythro-3-Methylmalate  (cytosol)
   Genes: Carnobacterium_maltaromaticum_A39_bc83__testmultiplegenomes.RAST.CDS.4139

2. acetyl CoA 3 methyl 2 oxobutanoate C acetyltransferase thioester hydrolysing carboxymethyl forming (R_rxn00902), EC 2.3.3.13, 4.1.3.12
   H2O + Acetyl-CoA + 3-Methyl-2-oxobutanoate → H+ + Coenzyme A + 3-Carboxy-3-hydroxy-4-methylpentanoate  (cytosol)
   Genes: Carnobacterium_maltaromaticum_A39_bc83__testmultiplegenomes.RAST.CDS.4142 or Carnobacterium_maltaromaticum_A39_bc83__testmultiplegenomes.RAST.CDS.4140 or Carnobacterium_maltaromaticum_A39_bc83__testmultiplegenomes.RAST.CDS.4141

3. 2 Isopropylmalate hydro lyase (R_rxn02789), EC 4.2.1.33
   3-Carboxy-3-hydroxy-4-methylpentanoate ⇌ H2O + 2-Isopropylmaleate  (cytosol)
   Genes: Carnobacterium_maltaromaticum_A39_bc83__testmultiplegenomes.RAST.CDS.4137 or (Carnobacterium_maltaromaticum_A39_bc83__testmultiplegenomes.RAST.CDS.4138 and Carnobacterium_maltaromaticum_A39_bc83__testmultiplegenomes.RAST.CDS.4137) or Carnobacterium_maltaromaticum_A39_bc83__testmultiplegenomes.RAST.CDS.4138

4. 3 Isopropylmalate hydro lyase (R_rxn02811), EC 4.2.1.33
   3-Carboxy-2-hydroxy-4-methylpentanoate ⇌ H2O + 2-Isopropylmaleate  (cytosol)
   Genes: Carnobacterium_maltaromaticum_A39_bc83__testmultiplegenomes.RAST.CDS.4137 or (Carnobacterium_maltaromaticum_A39_bc83__testmultiplegenomes.RAST.CDS.4138 and Carnobacterium_maltaromaticum_A39_bc83__testmultiplegenomes.RAST.CDS.4137) or Carnobacterium_maltaromaticum_A39_bc83__testmultiplegenomes.RAST.CDS.4138

5. 3 Isopropylmalate NAD plus oxidoreductase (R_rxn03062), EC 1.1.1.85
   Nicotinamide adenine dinucleotide + 3-Carboxy-2-hydroxy-4-methylpentanoate ⇌ H+ + Nicotinamide adenine dinucleotide - reduced + 3-Carboxy-4-methyl-2-oxopentanoate  (cytosol)
   Genes: Carnobacterium_maltaromaticum_A39_bc83__testmultiplegenomes.RAST.CDS.4139

6. R01652 (R_rxn01208)
   H+ + 3-Carboxy-4-methyl-2-oxopentanoate → CO2 + 4-Methyl-2-oxopentanoate  (cytosol)
   Genes: unknown gene

7. 2 3 Dihydroxy 3 methylbutanoate NADP plus oxidoreductase isomerizing (R_rxn03068), EC 1.1.1.86
   Nicotinamide adenine dinucleotide phosphate + (R)-2,3-Dihydroxy-3-methylbutanoate ⇌ H+ + Nicotinamide adenine dinucleotide phosphate - reduced + 2-Oxo-3-hydroxyisovalerate  (cytosol)
   Genes: Carnobacterium_maltaromaticum_A39_bc83__testmultiplegenomes.RAST.CDS.4143

8. 2 3 Dihydroxy 3 methylpentanoate NADP plus oxidoreductase isomerizing (R_rxn03435), EC 1.1.1.86
   Nicotinamide adenine dinucleotide phosphate + (R)-2,3-Dihydroxy-3-methylpentanoate ⇌ H+ + Nicotinamide adenine dinucleotide phosphate - reduced + (R)-3-Hydroxy-3-methyl-2-oxopentanoate  (cytosol)
   Genes: Carnobacterium_maltaromaticum_A39_bc83__testmultiplegenomes.RAST.CDS.4143

9. 2 3 Dihydroxy 3 methylpentanoate hydro lyase (R_rxn03437), EC 4.2.1.9
   (R)-2,3-Dihydroxy-3-methylpentanoate → H2O + (S)-3-Methyl-2-oxopentanoate  (cytosol)
   Genes: Carnobacterium_maltaromaticum_A39_bc83__testmultiplegenomes.RAST.CDS.4147 or Carnobacterium_maltaromaticum_A39_bc83__testmultiplegenomes.RAST.CDS.4148

10. pyruvate 2 oxobutanoate acetaldehydetransferase decarboxylating (R_rxn08043), EC 2.2.1.6
   H+ + Pyruvate + 2-Oxobutanoate → CO2 + (S)-2-Aceto-2-hydroxybutanoate  (cytosol)
   Genes: Carnobacterium_maltaromaticum_A39_bc83__testmultiplegenomes.RAST.CDS.1386 or (Carnobacterium_maltaromaticum_A39_bc83__testmultiplegenomes.RAST.CDS.4146 or Carnobacterium_maltaromaticum_A39_bc83__testmultiplegenomes.RAST.CDS.4145) or Carnobacterium_maltaromaticum_A39_bc83__testmultiplegenomes.RAST.CDS.4144